Path2Models BMID000000141564: Biotin metabolism
Organism: Haemophilus influenzae (strain 10810)
18 reactions and 16 genes.
The model assigns no subsystems; reactions are grouped by the KEGG pathway of their KEGG reaction, so a group may be only a fragment of its pathway. Arrows are two-way because the pipeline did not curate directions.

1. Biotinyl-5'-AMP:apo-[carboxylase] ligase (AMP-forming), EC 6.3.4.10, 6.3.4.11, 6.3.4.15, 6.3.4.9
   H(+) + AMP + Holo-[carboxylase] <=> biotinyl-5'-AMP + Apo-[carboxylase]  (intracellular)
   Genes: HIB_02770

2. biotin:CoA ligase (AMP-forming), EC 6.2.1.11, 6.3.4.10, 6.3.4.11, 6.3.4.15, 6.3.4.9
   H(+) + ATP + biotin <=> diphosphate(3-) + biotinyl-5'-AMP  (intracellular)
   Genes: HIB_02770

3. 6-Carboxyhyxanoate:CoA ligase (AMP-forming), EC 6.2.1.14
   diphosphate(3-) + AMP + pimeloyl-CoA(5-) <=> CoA + pimelate(2-) + ATP  (intracellular)
   Genes: MetaCyc_GHI0_1764_MONOMER

4. 7,8-Diaminononanoate:carbon-dioxide cyclo-ligase, EC 6.3.3.3
   3 H(+) + dethiobiotin(1-) + ADP + phosphate <=> 7,8-diaminononanoate cation + CO(2) + ATP  (intracellular)
   Genes: HIB_16530 or HIB_17080 or MetaCyc_GHI0_1707_MONOMER or MetaCyc_GHI0_1761_MONOMER

5. 6-Carboxyhexanoyl-CoA:L-alanine C-carboxyhexanoyltransferase (decarboxylating), EC 2.3.1.47
   H(+) + L-alanine zwitterion + pimeloyl-CoA(5-) <=> 8-amino-7-oxononanoic acid zwitterion + CoA + CO(2)  (intracellular)
   Genes: HIB_17110 or MetaCyc_GHI0_1764_MONOMER

6. S-Adenosyl-L-methionine:8-amino-7-oxononanoate aminotransferase, EC 2.6.1.62
   8-amino-7-oxononanoic acid zwitterion + S-adenosyl-L-methionine <=> 7,8-diaminononanoate cation + S-adenosyl-4-methylthio-2-oxobutanoate  (intracellular)
   Genes: HIB_17120 or MetaCyc_GHI0_1765_MONOMER

7. RXN-11484.c, EC 2.3.1.47
   8-amino-7-oxononanoic acid zwitterion + CO(2) + holo-[acyl-carrier protein] <=> Pimelyl-[acyl-carrier protein] + L-alanine zwitterion  (intracellular)
   Genes: HIB_17110

8. pimelyl-[acyl-carrier protein] methyl ester hydrolase, EC 3.1.1.85
   Pimelyl-[acyl-carrier protein] + methanol <=> Pimelyl-[acyl-carrier protein] methyl ester + H2O  (intracellular)
   Genes: HIB_17100

9. pimelyl-[acyl-carrier protein]-methyl-ester:NADP+ oxidoreductase, EC 1.3.1.10
   H(+) + NADPH + Enoylpimeloyl-[acp] methyl ester <=> Pimelyl-[acyl-carrier protein] methyl ester + NADP(+)  (intracellular)
   Genes: HIB_19080

10. 3-hydroxyglutaryl-[acp]-methyl-ester:NADP+ oxidoreductase, EC 1.1.1.100
   H(+) + NADPH + 3-Ketoglutaryl-[acp] methyl ester <=> NADP(+) + 3-Hydroxyglutaryl-[acp] methyl ester  (intracellular)
   Genes: HIB_02080

11. 3-hydroxyglutaryl-[acp]-methyl-ester hydro-lyase, EC 4.2.1.59
   H2O + Enoylglutaryl-[acp] methyl ester <=> 3-Hydroxyglutaryl-[acp] methyl ester  (intracellular)
   Genes: HIB_12210

12. glutaryl-[acp]-methyl-ester:NADP+ oxidoreductase, EC 1.3.1.10
   H(+) + NADPH + Enoylglutaryl-[acp] methyl ester <=> NADP(+) + Glutaryl-[acp] methyl ester  (intracellular)
   Genes: HIB_19080

13. glutaryl-[acp]-methyl-ester:malonyl-[acyl-carrier protein] C-acyltransferase (decarboxylating), EC 2.3.1.179, 2.3.1.41
   CO(2) + holo-[acyl-carrier protein] + 3-Ketopimeloyl-[acp] methyl ester <=> carboxyacetyl-[acyl-carrier protein] + Glutaryl-[acp] methyl ester  (intracellular)
   Genes: HIB_16930

14. S-adenosyl-L-methionine:malonyl-CoA O-methyltransferase, EC 2.1.1.197
   H(+) + S-adenosyl-L-homocysteine + Malonyl-[acp] methyl ester <=> S-adenosyl-L-methionine + carboxyacetyl-[acyl-carrier protein]  (intracellular)
   Genes: HIB_17090

15. dethiobiotin:sulfur sulfurtransferase, EC 2.8.1.6
   2 H(+) + dethiobiotin(1-) + 2 S-adenosyl-L-methionine + 2 e(-) + a sulfur acceptor <=> biotin + 2 5'-deoxyadenosine + 2 L-methionine zwitterion  (intracellular)
   Genes: HIB_11920

16. malonyl-[acyl-carrier protein]-methyl-ester:malonyl-[acyl-carrier protein] C-acyltransferase, EC 2.3.1.179, 2.3.1.41
   CO(2) + holo-[acyl-carrier protein] + 3-Ketoglutaryl-[acp] methyl ester <=> carboxyacetyl-[acyl-carrier protein] + Malonyl-[acp] methyl ester  (intracellular)
   Genes: HIB_16930

17. 3-hydroxypimeloyl-[acp]-methyl-ester:NADP+ oxidoreductase, EC 1.1.1.100
   H(+) + NADPH + 3-Ketopimeloyl-[acp] methyl ester <=> NADP(+) + 3-Hydroxypimeloyl-[acp] methyl ester  (intracellular)
   Genes: HIB_02080

18. 3-hydroxypimeloyl-[acp]-methyl-ester hydro-lyase, EC 4.2.1.59
   H2O + Enoylpimeloyl-[acp] methyl ester <=> 3-Hydroxypimeloyl-[acp] methyl ester  (intracellular)
   Genes: HIB_12210